AAA044N04_SEED_model (celawson87/reverseEcology): Tryptophan metabolism
Organism: an organism or community that the file does not name
3 reactions and 4 genes.
The model file names no subsystems; reactions are grouped by the subsystem or pathway that their identifiers have in BiGG, VMH, KEGG or MetaCyc, so a group may be only a fragment of its pathway.

- L-Tryptophan + H+ => Tryptamine + CO2 in the cytosol_0. L-Tryptophan decarboxy-lyase (EC 4.1.1.28), encoded by kb|g.261675.CDS.749.
- H2O + 3-Hydroxy-L-kynurenine => H+ + 3-Hydroxyanthranilate + L-Alanine in the cytosol_0. 3-Hydroxy-L-kynurenine hydrolase (EC 3.7.1.3), encoded by kb|g.261675.CDS.574.
- L-Tryptophan + O2 => N-Formylkynurenine in the cytosol_0. L-tryptophan:oxygen 2,3-oxidoreductase (decyclizing) (EC 1.13.11.11), encoded by kb|g.261675.CDS.257 or kb|g.261675.CDS.575.

Genes: kb|g.261675.CDS.749, kb|g.261675.CDS.574, kb|g.261675.CDS.257, kb|g.261675.CDS.575